# De Novo Triacylglycerol Biosynthesis TG(15:0/22:2(13Z,16Z)/20:1(11Z)) (SMP0017390, PW018265)

Organism: Homo sapiens
Category: Metabolite Pathway / Metabolic

## Summary
A triglyceride (TG, triacylglycerol, TAG, or triacylglyceride) is an ester derived from glycerol and three fatty acids. Triglycerides are the main constituents of body fat in humans and other animals, as well as vegetable fat. They are also present in the blood to enable the bidirectional transference of adipose fat and blood glucose from the liver, and are a major component of human skin oils. (Wikipedia) De novo biosynthesis of triglycerides is also known as the phosphatidic acid pathway, and it is mainly associated with the liver and adipose tissue. All membrane-localized enzymes are coloured dark green in the image. First, dihydroxyacetone phosphate (or glycerone phosphate) from glycolysis is used by the cytosolic enzyme glycerol-3-phosphate dehydrogenase [NAD(+)] to synthesize sn-glycerol 3-phosphate. Second, the mitochondrial outer membrane enzyme glycerol-3-phosphate acyltransferase esterifies an acyl-group to the sn-1 position of sn-glycerol 3-phosphate to form 1-acyl-sn-glycerol 3-phosphate (lysophosphatidic acid or LPA). The next three steps are localized to the endoplasmic reticulum membrane. The enzyme 1-acyl-sn-glycerol-3-phosphate acyltransferase converts LPA into phosphatidic acid (1,2-diacyl-sn-glycerol 3-phosphate) by esterifying an acyl-group to the sn-2 position of the glycerol backbone. Next, magnesium-dependent phosphatidate phosphatase catalyzes the conversion of phosphatidic acid into diacylglycerol. Last, the enzyme diacylglycerol O-acyltransferase synthesizes triacylglycerol from diacylglycerol and a fatty acyl-CoA.

## Proteins
Glycerol-3-phosphate acyltransferase 1, mitochondrial (GPAM, Q9HCL2); Glycerol-3-phosphate dehydrogenase [NAD(+)], cytoplasmic (GPD1, P21695); 1-acyl-sn-glycerol-3-phosphate acyltransferase alpha (AGPAT1, Q99943); Diacylglycerol O-acyltransferase 1 (DGAT1, O75907); Phosphatidate phosphatase LPIN1 (LPIN1, Q14693)

## Metabolites
Coenzyme A; DG(15:0/22:2(13Z,16Z)/0:0); Dihydroxyacetone phosphate; Docosadienoyl-CoA; Glycerol 3-phosphate; Gondoyl-CoA; Hydrogen Ion; LPA(15:0/0:0); NAD; NADH; PA(15:0/22:2(13Z,16Z)); Pentadecanoyl-CoA; Phosphate; TG(15:0/22:2(13Z,16Z)/20:1(11Z)); Water

## Steps
1. NADH + Dihydroxyacetone phosphate + Hydrogen Ion => NAD + Glycerol 3-phosphate; catalysed by Glycerol-3-phosphate dehydrogenase [NAD(+)], cytoplasmic (GPD1)
2. Pentadecanoyl-CoA + Glycerol 3-phosphate => Coenzyme A + LPA(15:0/0:0); catalysed by Glycerol-3-phosphate acyltransferase 1, mitochondrial (GPAM)
3. LPA(15:0/0:0) + Docosadienoyl-CoA => Coenzyme A + PA(15:0/22:2(13Z,16Z)); catalysed by 1-acyl-sn-glycerol-3-phosphate acyltransferase alpha (AGPAT1)
4. Water + PA(15:0/22:2(13Z,16Z)) => DG(15:0/22:2(13Z,16Z)/0:0) + Phosphate; catalysed by Phosphatidate phosphatase LPIN1 (LPIN1)
5. Gondoyl-CoA + DG(15:0/22:2(13Z,16Z)/0:0) => Coenzyme A + TG(15:0/22:2(13Z,16Z)/20:1(11Z)); catalysed by Diacylglycerol O-acyltransferase 1 (DGAT1)

## Linked pathways
Glycolysis via Dihydroxyacetone phosphate

## References
PMID 18238778, PMID 21873652, PMID 16214399, PMID 8944226, PMID 24549054, PMID 7772607, PMID 14702039, PMID 17974005